Lactobacillus reuteri strain An71 (Tjmoutinho/Lactobacillus): Peptidoglycan biosynthesis
Organism: Limosilactobacillus reuteri
7 reactions and 4 genes.
The model file names no subsystems; reactions are grouped by the subsystem or pathway that their identifiers have in BiGG, VMH, KEGG or MetaCyc, so a group may be only a fragment of its pathway.

1. UDP-N-acetylmuramoyl-L-alanyl-D-glutamate:L-lysine gamma-ligase (ADP-forming), EC 6.3.2.7
   ATP + L-Lysine + UDP-N-acetylmuramoyl-L-alanyl-D-glutamate ⇌ ADP + Phosphate + H+ + UDP-N-acetylmuramoyl-L-alanyl-D-glutamyl-L-lysine  (cytosol)
   Genes: 1598_._312_._peg_._488

2. Undecaprenyl-diphosphate phosphohydrolase, EC 3.6.1.27
   H2O + Bactoprenyl diphosphate → Phosphate + 2 H+ + Undecaprenylphosphate  (cytosol)

3. UDPMurAc(oyl-L-Ala-D-gamma-Glu-L-Lys-D-Ala-D-Ala):undecaprenyl-phosphate phospho-N-acetylmuramoyl-pentapeptide-transferase, EC 2.7.8.13
   Undecaprenylphosphate + UDPMurAc(oyl-L-Ala-D-gamma-Glu-L-Lys-D-Ala-D-Ala) ⇌ UMP + MurAc(oyl-L-Ala-D-gamma-Glu-L-Lys-D-Ala-D-Ala)-diphospho- undecaprenol  (cytosol)
   Genes: 1598_._312_._peg_._1698

4. UDP-N-acetylmuramoyl-L-alanyl-gamma-D-glutamyl-meso-2,6-diaminopimeloyl-D-alanyl-D-alanine:undecaprenyl-phosphate phospho-N-acetylmuramoyl-pentapeptide-transferase, EC 2.7.8.13
   Undecaprenylphosphate + UDP-N-acetylmuramoyl-L-alanyl-D-glutamyl-6-carboxy-L-lysyl-D-alanyl- D-alanine ⇌ UMP + Undecaprenyl-diphospho-N-acetylmuramoyl-L-alanyl-D-glutamyl-meso-2-6-diaminopimeloyl-D-alanyl-D-alanine  (cytosol)
   Genes: 1598_._312_._peg_._1698

5. UDP-N-acetyl-D-glucosamine:undecaprenyl-diphospho-N-acetylmuramoyl-L-alanyl-gamma-D-glutamyl-meso-2,6-diaminopimeloyl-D-alanyl-D-alanine 4-beta-N-acetylglucosaminlytransferase, EC 2.4.1.227
   UDP-N-acetylglucosamine + Undecaprenyl-diphospho-N-acetylmuramoyl-L-alanyl-D-glutamyl-meso-2-6-diaminopimeloyl-D-alanyl-D-alanine ⇌ UDP + Undecaprenyl-diphospho-N-acetylmuramoyl--N-acetylglucosamine-L-ala-D-glu-meso-2-6-diaminopimeloyl-D-ala-D-ala  (cytosol)
   Genes: 1598_._312_._peg_._1700

6. UDP-N-acetyl-D-glucosamine:N-acetyl-alpha-D-muramyl(oyl-L-Ala-gamma-D-Glu-L-Lys-D-Ala-D-Ala)-diphosphoundecaprenol 4-beta-N-acetylglucosaminlytransferase, EC 2.4.1.227
   UDP-N-acetylglucosamine + MurAc(oyl-L-Ala-D-gamma-Glu-L-Lys-D-Ala-D-Ala)-diphospho- undecaprenol ⇌ UDP + Undecaprenyl-diphospho-N-acetylmuramoyl-(N-acetylglucosamine)-L-alanyl-gamma-D-glutamyl-L-lysyl-D-alanyl-D-alanine  (cytosol)
   Genes: 1598_._312_._peg_._1700

7. Undecaprenyl-diphospho-N-acetylmuramoyl-(N-acetylglucosamine)-L-alanyl-gamma-D-glutamyl-L-lysyl-D-alanyl-D-alanine:ammonia ligase (ADP-forming), EC 6.3.5.-
   ATP + NH3 + Undecaprenyl-diphospho-N-acetylmuramoyl-(N-acetylglucosamine)-L-alanyl-gamma-D-glutamyl-L-lysyl-D-alanyl-D-alanine → ADP + Phosphate + H+ + Undecaprenyl-diphospho-N-acetylmuramoyl-(N-acetylglucosamine)-L-alanyl-D-isoglutaminyl-L-lysyl-D-alanyl-D-alanine  (cytosol)
   Genes: 1598_._312_._peg_._495

Genes: 1598_._312_._peg_._1700, 1598_._312_._peg_._1698, 1598_._312_._peg_._488, 1598_._312_._peg_._495